Methane metabolism in an organism or community that the file does not name
Subsystem of 1496.5984.PATRIC.KEGGprot.bhi (csbl/cdifficile_diet_interactions), a genome-scale metabolic model of an organism or community that the file does not name. It holds 15 reactions and 29 genes.
The model file names no subsystems; reactions are grouped by the subsystem or pathway that their identifiers have in BiGG, VMH, KEGG or MetaCyc, so a group may be only a fragment of its pathway.
Identifiers like tfr:BR63_06570 are KEGG genes, often of other species, which seem to stand in for this genome's matching genes.

1. carbon-monoxide,water:ferredoxin oxidoreductase (rxn33380_c), EC 1.2.7.4
   CO2 + 3 H+ + Reducedferredoxin <-> H2O + CO + Oxidizedferredoxin  (cytosol)
   Genes: tfr:BR63_06570 or cdf:CD630_01750 or dhy:DESAM_22496 or cdc:CD196_0661 or cdf:CD630_01740

2. Carbon Monoxide Dehydrogenase/Acetyl-Coa Synthase (Codh/Acs) (rxn15962_c), EC 1.2.7.4, 1.2.99.2, 2.1.1.-
   5-Methyl-H4MPT + CoA + CO -> Acetyl-CoA + H+ + H4MPT  (cytosol)
   Genes: cdf:CD630_07260 or cdf:CD630_07250

3. 5,10-methylenetetrahydromethanopterin:glycine hydroxymethyltransferase (rxn15964_c), EC 2.1.2.-, 2.1.2.1
   H4MPT + L-Serine <-> 5,10-Methylenetetrahydromethanopterin + H2O + Glycine  (cytosol)
   Genes: cdf:CD630_27260 or cdf:CD630_28340

4. D-Arabino-Hex-3-Ulose-6-Phosphate Isomerase (rxn03644_c), EC 5.3.1.27
   D-arabino-6-Phospho-hex-3-ulose <-> D-fructose-6-phosphate  (cytosol)
   Genes: mfv:Mfer_1158 or ast:Asulf_00165

5. Fructose-1,6-Bisphosphatase, Putative / D-Fructose-1,6-Bisphosphate 1-Phosphohydrolase, Putative / Fbpase, Putative (rxn31218_c), EC 3.1.3.11
   H2O + D-fructose-1,6-bisphosphate <-> Phosphate + D-fructose-6-phosphate  (cytosol)
   Genes: cdf:CD630_11910

6. Phosphofructokinase (rxn34257_c), EC 2.7.1.11
   ATP + D-fructose-6-phosphate <-> ADP + H+ + D-fructose-1,6-bisphosphate  (cytosol)
   Genes: cdf:CD630_31100 or cdf:CD630_33950 or pdc:CDIF630_03359

7. Fructose-Bisphosphate Aldolase, Putative (rxn31335_c), EC 4.1.2.13
   Glycerone-phosphate + Glyceraldehyde3-phosphate <-> D-fructose-1,6-bisphosphate  (cytosol)
   Genes: cdc:CD196_2932 or cdc:CD196_0388

8. Coenzyme B:coenzyme M:methanophenazine oxidoreductase (rxn03126_c), EC 1.8.98.1
   CoM-S-S-CoB + Dihydromethanophenazine <-> HTP + Methanophenazine + CoM  (cytosol)
   Genes: mhaz:BHR79_08975

9. dimethylamine:5-hydroxybenzimidazolylcobamide Co-methyltransferase (rxn16845_c), EC 2.1.1.249
   (CH3)2NH + CoM <-> Methyl CoM + Methanamine  (cytosol)
   Genes: psor:RSJ16_09065

10. Methylamine:L-glutamate N-methyltransferase (rxn01160_c), EC 2.1.1.21
   Methanamine + L-Glutamate <-> N-Methyl-L-glutamate + NH3  (cytosol)
   Genes: pdc:CDIF630_00947

11. rxn07849 (rxn07849_c), EC 1.2.99.5
   Formylmethanofuran + H2O <-> Methanofuran + Formate  (cytosol)
   Genes: dfl:DFE_1350 or pdc:CDIF630_00293 or dth:DICTH_1969

12. Formate dehydrogenase (NADP+) (rxn33750_c), EC 1.17.1.10, 1.2.1.43
   NADP + Formate -> NADPH + CO2  (cytosol)
   Genes: chy:CHY_0733 or psel:GM415_12865

13. (2S)-Lactyl-2-Diphospho-5'-Guanosine:7,8-Didemethyl-8-Hydroxy-5-Deazariboflavin Lactylphosphotransferase (rxn16235_c), EC 2.7.8.28
   7,8-didemethyl-8-hydroxy-5-deazariboflavin + lactyl-(2)-diphospho-(5')-guanosine -> 10-[(2S,3S,4R)-5-{[(1S)-1-carboxylatoethyl phosphonato]oxy}-2,3,4-trihydroxypentyl]-8-hydroxy- 2,4-dioxo-2H,3H,4H,10H-pyrimido[4,5-b]quinolin-3-ide + H+ + GMP  (cytosol)
   Genes: mfv:Mfer_0319

14. L-glutamate:coenzyme F420-0 ligase (GDP-forming) (rxn16236_c), EC 6.3.2.31
   10-[(2S,3S,4R)-5-{[(1S)-1-carboxylatoethyl phosphonato]oxy}-2,3,4-trihydroxypentyl]-8-hydroxy- 2,4-dioxo-2H,3H,4H,10H-pyrimido[4,5-b]quinolin-3-ide + L-Glutamate + GTP -> Coenzyme F420-1 + Phosphate + GDP + H+  (cytosol)
   Genes: mst:Msp_1402 or kbs:EPA93_18905 or rxy:Rxyl_0973

15. L-glutamate:coenzyme F420-1 ligase (GDP-forming) (rxn16237_c), EC 6.3.2.34
   Coenzyme F420-1 + L-Glutamate + GTP -> Coenzyme F420 + Phosphate + GDP + H+  (cytosol)
   Genes: mst:Msp_1402 or kbs:EPA93_18905 or rxy:Rxyl_0973